AGORA2 Bacillus thuringiensis serovar huazhongensis BGSC 4BD1: Inositol phosphate metabolism
Organism: Bacillus thuringiensis serovar huazhongensis BGSC 4BD1
4 reactions and 2 genes.

1. Myo-Inositol 1-Phosphatase, EC 3.1.3.25
   H2O + 1D-myo-inositol 1-phosphate(2-) -> myo-inositol + phosphate  (cytosol)
   Genes: BTHUR0011_RS19765

2. inositol 2 dehydrogenase, EC 1.1.1.18
   myo-inositol + NAD+ -> 2-Inosose + H+ + NADH  (cytosol)
   Genes: BTHUR0011_RS29270

3. Myo-Inositol 3-Phosphatase, EC 3.1.3.25
   H2O + 1D-myo-inositol 3-phosphate(2-) -> myo-inositol + phosphate  (cytosol)
   Genes: BTHUR0011_RS19765

4. Myo-Inositol 4-Phosphatase, EC 3.1.3.25
   H2O + 1D-myo-inositol 4-phosphate(2-) -> myo-inositol + phosphate  (cytosol)
   Genes: BTHUR0011_RS19765